Glyoxylate bypass in Ruegeria pomeroyi
Subsystem of Silicibacter_pomeroyi_DSS-3_SEED_model (yw595/SEED), a genome-scale metabolic model of Ruegeria pomeroyi. It holds 3 reactions and 5 genes.

1. 4-Hydroxy-2-oxoglutarate glyoxylate-lyase, EC 4.1.3.16
   4-Hydroxy-2-oxoglutarate <-> Pyruvate + Glyoxalate  (cytosol)
   Genes: peg.3694

2. L-Malate glyoxylate-lyase (CoA-acetylating), EC 4.1.3.2
   H2O + Acetyl-CoA + Glyoxalate -> CoA + H+ + L-Malate  (cytosol)
   Genes: peg.3259

3. (3S)-3-Carboxy-3-hydroxypropanoyl-CoA glyoxylate-lyase, EC 4.1.3.24
   Malyl-CoA <-> Acetyl-CoA + Glyoxalate  (cytosol)
   Genes: (peg.1236) or (peg.1975) or (peg.4057)